GCA_900106755.1 (dienerlab/2026_strain_course): L-arginine biosynthesis II (acetyl cycle)
Organism: an organism or community that the file does not name
8 reactions and 8 genes.

reaction | equation | compartment | EC | gene rule | PMID
hydrogen-carbonate:L-glutamine amido-ligase (ADP-forming, carbamate-phosphorylating) | H2O + 2 ATP + L-Glutamine + H2CO3 → 2 H+ + 2 ADP + Phosphate + L-Glutamate + Carbamoylphosphate | cytosol | 6.3.5.5 | (FNNN01000001_1_322 or FNNN01000005_1_133) and FNNN01000005_1_132 | -
Acetyl-CoA:L-glutamate N-acetyltransferase | L-Glutamate + Acetyl-CoA → H+ + CoA + N-Acetyl-L-glutamate | cytosol | 2.3.1.1 | FNNN01000009_1_5 | -
ATP:N-acetyl-L-glutamate 5-phosphotransferase | ATP + N-Acetyl-L-glutamate ⇌ ADP + n-acetylglutamyl-phosphate | cytosol | 2.7.2.8 | FNNN01000016_1_51 | -
N-acetyl-L-glutamate-5-semialdehyde:NADP+ 5-oxidoreductase (phosphrylating) | Phosphate + NADP + 2-Acetamido-5-oxopentanoate ⇌ H+ + NADPH + n-acetylglutamyl-phosphate | cytosol | 1.2.1.38 | FNNN01000042_1_11 | -
N2-Acetyl-L-ornithine:2-oxoglutarate aminotransferase | 2-Oxoglutarate + N-Acetylornithine ⇌ L-Glutamate + 2-Acetamido-5-oxopentanoate | cytosol | 2.6.1.11 | FNNN01000042_1_10 | -
L-Citrulline:L-aspartate ligase (AMP-forming) | ATP + L-Aspartate + Citrulline → 2 H+ + AMP + PPi + L-Argininosuccinate | cytosol | 6.3.4.5 | FNNN01000042_1_12 | -
2-(Nomega-L-arginino)succinate arginine-lyase (fumarate-forming) | L-Argininosuccinate ⇌ Fumarate + L-Arginine | cytosol | 4.3.2.1 | FNNN01000009_1_5 | -
rxn07456 | 2 ATP + H2CO3 + NH3 → 2 H+ + 2 ADP + Phosphate + Carbamoylphosphate | cytosol | 6.3.5.5 | (FNNN01000001_1_322 or FNNN01000005_1_133) and FNNN01000005_1_132 | -